One subsystem of iGR385 (RLChang-Lab/iGR384-LGG), a genome-scale metabolic model of an organism or community that the file does not name: 13 reactions and 7 genes.

- Acetyl-CoA + L-Glutamate <-> N acetyl glutamate + CoA + H+ in the cytosol. N-acetylglutamate synthase (EC 2.3.1.1), encoded by A0A7S7JG71. Rhea 24292, 24293; KEGG R00259; MetaNetX MNXR95259. edited version of an AGORA reaction
- N acetyl glutamate + ATP <-> N acetyle glutamyl phosphate + ADP in the cytosol. Acetylglutamate kinase (EC 2.7.2.8), no gene assigned. Rhea 14629, 14630; KEGG R02649; MetaNetX MNXR95256. None-Arginine can be synthesized by LGG according to KEGG and genome annotations, but no gene by BLAST or KEGG
- N acetyle glutamyl phosphate + H+ + NADH <-> n acetyl glutamate 5 semialdehyde + NAD+ + Phosphate in the cytosol. N-acetyl-g-glutamyl-phosphate reductase (EC 1.2.1.38), no gene assigned. Rhea 21588, 21589; KEGG R03443; MetaNetX MNXR95530. None-Arginine can be synthesized by LGG according to KEGG and genome annotations, but no gene by BLAST or KEGG
- n acetyl glutamate 5 semialdehyde + L-Glutamate <-> N(2)-acetyl-L-ornithine + 2-Oxoglutarate in the cytosol. Acetylornithine transaminase (EC 2.6.1.11), no gene assigned. Rhea 18049, 18050; KEGG R02283; MetaNetX MNXR95388. None- Arginine can be synthesized by LGG according to KEGG and genome annotations, but no gene by BLAST or KEGG
- L 1 Pyrroline 3 hydroxy 5 carboxylate + 2 H+ + NADH -> Trans 4 Hydroxy L proline + NAD+ in the cytosol. L hydroxyproline reductase NAD (EC 1.5.1.12, 1.5.1.2), encoded by A0A7S7FQM7. KEGG R03291; MetaNetX MNXR100698.
- L 1 Pyrroline 3 hydroxy 5 carboxylate + 2 H+ + NADPH -> Trans 4 Hydroxy L proline + NADP+ in the cytosol. L hydroxyproline reductase NADP (EC 1.5.1.12, 1.5.1.2), encoded by A0A7S7FQM7. KEGG R03293; MetaNetX MNXR100699.
- Carbamoyl phosphate + L-Ornithine <-> L-Citrulline + H+ + Phosphate in the cytosol. Ornithine carbamoyltransferase (EC 2.1.3.3), no gene assigned. Rhea 19513, 19514; KEGG R01398; MetaNetX MNXR102137. occum's razor for arginine. Effect of arg when removed from media
- L-Aspartate + ATP + L-Citrulline <-> AMP + N(omega)-(L-Arginino)succinate + H+ + Diphosphate in the cytosol. Argininosuccinate synthase (EC 6.3.4.5), encoded by A0A7S7FS82. Rhea 10932, 10933; KEGG R01954; MetaNetX MNXR138060. edited version of an AGORA reaction
- N(omega)-(L-Arginino)succinate <-> L-Arginine + Fumarate in the cytosol. Argininosuccinate lyase (EC 4.3.2.1), encoded by A0A7S7FRC8. Rhea 24020, 24021; KEGG R01086; MetaNetX MNXR138059. gene identified during dm57 curation
- L-Arginine + ATP + TRNA(Arg) -> AMP + L-Arginyl-tRNA(Arg) + H+ + Diphosphate in the cytosol. Arginyl tRNA synthetase, encoded by A0A7S7FQN3.
- ATP + L-Glutamate -> ADP + L-Glutamate 5-phosphate in the cytosol. Glutamate 5-kinase (EC 2.7.2.11), encoded by A0A7S7FRN1. Rhea 14877, 14878; KEGG R00239; MetaNetX MNXR100277. gene identified during dm57 curation
- L-Glutamate 5-phosphate + H+ + NADPH -> L-Glutamate 5-semialdehyde + NADP+ + Phosphate in the cytosol. Glutamate-5-semialdehyde dehydrogenase (EC 1.2.1.41), encoded by A0A7S7FQR9. Rhea 19541, 19542; KEGG R03313; MetaNetX MNXR99896.
- L-Glutamate 5-semialdehyde <-> (S)-1-Pyrroline-5-carboxylate + H2O in the cytosol. L-glutamate 5-semialdehyde dehydratase (spontaneous), no gene assigned. Rhea 28234, 28235; KEGG R03314; MetaNetX MNXR99897. occum's razor for proline. Effect in DO data when removed

Genes: A0A7S7JG71, A0A7S7FS82, A0A7S7FQN3, A0A7S7FQR9, A0A7S7FQM7, A0A7S7FRC8, A0A7S7FRN1

Subsystem: Arginine and Proline Metabolism